SRR9206290.asm1 (Gibbons-Lab/2021_microbiome_course_data): Nicotinate and nicotinamide metabolism
Organism: an organism or community that the file does not name
3 reactions and 2 genes.
The model file names no subsystems; reactions are grouped by the subsystem or pathway that their identifiers have in BiGG, VMH, KEGG or MetaCyc, so a group may be only a fragment of its pathway.

1. L-aspartate oxidase, EC 1.4.1.21
   L-Aspartate + Nicotinamide adenine dinucleotide → 2 H+ + Iminoaspartate + Nicotinamide adenine dinucleotide - reduced  (cytosol)
   Genes: k141_66_70
   Rhea 42440, 42441; KEGG R07410; MetaNetX MNXR96089

2. L-aspartate oxidase, EC 1.4.1.21
   L-Aspartate + Nicotinamide adenine dinucleotide phosphate → 2 H+ + Iminoaspartate + Nicotinamide adenine dinucleotide phosphate - reduced  (cytosol)
   Genes: k141_66_70
   Rhea 42444, 42445; KEGG R07407; MetaNetX MNXR96090

3. NAPRTase (rev), EC 2.4.2.11
   H+ + Nicotinate + 5-Phospho-alpha-D-ribose 1-diphosphate ⇌ Nicotinate D-ribonucleotide + Diphosphate  (cytosol)
   Genes: k141_89_21
   Rhea 13393, 13394; MetaNetX MNXR101910